Organism: Homo sapiens
Category: Metabolic

Reactions and transport:
1. NADH + Dihydroxyacetone phosphate + Hydrogen Ion => NAD + Glycerol 3-phosphate; catalysed by Glycerol-3-phosphate dehydrogenase [NAD(+)], cytoplasmic (GPD1)
2. Tetradecanoyl-CoA + Glycerol 3-phosphate => Coenzyme A + LPA(14:0/0:0); catalysed by Glycerol-3-phosphate acyltransferase 1, mitochondrial (GPAM)
3. Docosahexaenoyl-CoA + LPA(14:0/0:0) => Coenzyme A + PA(14:0/22:6(4Z,7Z,10Z,13Z,16Z,19Z)); catalysed by 1-acyl-sn-glycerol-3-phosphate acyltransferase alpha (AGPAT1)
4. Water + PA(14:0/22:6(4Z,7Z,10Z,13Z,16Z,19Z)) => DG(14:0/22:6(4Z,7Z,10Z,13Z,16Z,19Z)/0:0) + Phosphate; catalysed by Phosphatidate phosphatase LPIN1 (LPIN1)
5. DG(14:0/22:6(4Z,7Z,10Z,13Z,16Z,19Z)/0:0) + Palmitoleyl-CoA => Coenzyme A + TG(14:0/22:6(4Z,7Z,10Z,13Z,16Z,19Z)/16:1(9Z)); catalysed by Diacylglycerol O-acyltransferase 1 (DGAT1)

Linked pathways:
Glycolysis via Dihydroxyacetone phosphate

Proteins:
Glycerol-3-phosphate acyltransferase 1, mitochondrial (GPAM, Q9HCL2); Glycerol-3-phosphate dehydrogenase [NAD(+)], cytoplasmic (GPD1, P21695); 1-acyl-sn-glycerol-3-phosphate acyltransferase alpha (AGPAT1, Q99943); Diacylglycerol O-acyltransferase 1 (DGAT1, O75907); Phosphatidate phosphatase LPIN1 (LPIN1, Q14693)

Metabolites:
Coenzyme A; DG(14:0/22:6(4Z,7Z,10Z,13Z,16Z,19Z)/0:0); Dihydroxyacetone phosphate; Docosahexaenoyl-CoA; Glycerol 3-phosphate; Hydrogen Ion; LPA(14:0/0:0); NAD; NADH; PA(14:0/22:6(4Z,7Z,10Z,13Z,16Z,19Z)); Palmitoleyl-CoA; Phosphate; TG(14:0/22:6(4Z,7Z,10Z,13Z,16Z,19Z)/16:1(9Z)); Tetradecanoyl-CoA; Water

Description:
A triglyceride (TG, triacylglycerol, TAG, or triacylglyceride) is an ester derived from glycerol and three fatty acids. Triglycerides are the main constituents of body fat in humans and other animals, as well as vegetable fat. They are also present in the blood to enable the bidirectional transference of adipose fat and blood glucose from the liver, and are a major component of human skin oils. (Wikipedia) De novo biosynthesis of triglycerides is also known as the phosphatidic acid pathway, and it is mainly associated with the liver and adipose tissue. All membrane-localized enzymes are coloured dark green in the image. First, dihydroxyacetone phosphate (or glycerone phosphate) from glycolysis is used by the cytosolic enzyme glycerol-3-phosphate dehydrogenase [NAD(+)] to synthesize sn-glycerol 3-phosphate. Second, the mitochondrial outer membrane enzyme glycerol-3-phosphate acyltransferase esterifies an acyl-group to the sn-1 position of sn-glycerol 3-phosphate to form 1-acyl-sn-glycerol 3-phosphate (lysophosphatidic acid or LPA). The next three steps are localized to the endoplasmic reticulum membrane. The enzyme 1-acyl-sn-glycerol-3-phosphate acyltransferase converts LPA into phosphatidic acid (1,2-diacyl-sn-glycerol 3-phosphate) by esterifying an acyl-group to the sn-2 position of the glycerol backbone. Next, magnesium-dependent phosphatidate phosphatase catalyzes the conversion of phosphatidic acid into diacylglycerol. Last, the enzyme diacylglycerol O-acyltransferase synthesizes triacylglycerol from diacylglycerol and a fatty acyl-CoA.

References:
PMID 18238778, PMID 21873652, PMID 16214399, PMID 8944226, PMID 24549054, PMID 7772607, PMID 14702039, PMID 17974005

Pathway: De Novo Triacylglycerol Biosynthesis TG(14:0/22:6(4Z,7Z,10Z,13Z,16Z,19Z)/16:1(9Z)) (SMP0016904, PW017779)